Pathway: Lysine degradation - Klebsiella sp. LTGPAF-6F
KEGG pathway kll00310
Organism: Klebsiella sp. LTGPAF-6F (Prokaryotes > Bacteria > Enterobacteria > Klebsiella)
The steps and any description are KEGG's general ones. This genome's genes are matched to them by orthology.
Class: Metabolism > Amino acid metabolism

Lysine degradation, bacteria, L-lysine => succinate (module M00956, partly present):
Step 1: L-Lysine => Cadaverine. L-Lysine <=> Cadaverine + CO2 (R00462, EC 4.1.1.18). Catalysed by lysine decarboxylase: BJF97_05810, BJF97_07665.
Step 2: Cadaverine => 5-Aminopentanal. Cadaverine + 2-Oxoglutarate <=> 5-Aminopentanal + L-Glutamate (R12214, EC 2.6.1.82). Catalysed by putrescine aminotransferase: BJF97_25415.
Step 3: 5-Aminopentanal => 5-Aminopentanoate. 5-Aminopentanal + NAD+ + H2O <=> 5-Aminopentanoate + NADH + H+ (R12215, EC 1.2.1.19). Catalysed by aminobutyraldehyde dehydrogenase: BJF97_13955.
Step 4: 5-Aminopentanoate <=> 5-Oxopentanoate. Reaction R02274. No gene is listed for this step.
Step 5: 5-Oxopentanoate <=> Glutarate. 5-Oxopentanoate + NAD+ + H2O <=> Glutarate + NADH + H+ (R02401, EC 1.2.1.20). Catalysed by succinate-semialdehyde dehydrogenase / glutarate-semialdehyde dehydrogenase: BJF97_04245, BJF97_06140.
Step 6: Glutarate + 2-Oxoglutarate => (S)-2-Hydroxyglutarate + Succinate. Reaction R12216. No gene is listed for this step.
Step 7: (S)-2-Hydroxyglutarate => 2-Oxoglutarate. Reaction R12217. No gene is listed for this step.

Further reactions:
Crotonoyl-CoA => (S)-3-Hydroxybutanoyl-CoA. (S)-3-Hydroxybutanoyl-CoA <=> Crotonoyl-CoA + H2O (R03026, EC 4.2.1.17). Catalysed by enoyl-CoA hydratase: BJF97_13660; 3-hydroxyacyl-CoA dehydrogenase / enoyl-CoA hydratase / 3-hydroxybutyryl-CoA epimerase: BJF97_20830; 3-hydroxyacyl-CoA dehydrogenase / enoyl-CoA hydratase / 3-hydroxybutyryl-CoA epimerase / enoyl-CoA isomerase: BJF97_01155.
(S)-3-Hydroxybutanoyl-CoA <=> Acetoacetyl-CoA. (S)-3-Hydroxybutanoyl-CoA + NAD+ <=> Acetoacetyl-CoA + NADH + H+ (R01975, EC 1.1.1.35). Catalysed by 3-hydroxyacyl-CoA dehydrogenase / enoyl-CoA hydratase / 3-hydroxybutyryl-CoA epimerase: BJF97_20830; 3-hydroxyacyl-CoA dehydrogenase / enoyl-CoA hydratase / 3-hydroxybutyryl-CoA epimerase / enoyl-CoA isomerase: BJF97_01155.
Acetoacetyl-CoA => Acetyl-CoA. 2 Acetyl-CoA <=> CoA + Acetoacetyl-CoA (R00238, EC 2.3.1.9). Catalysed by acetyl-CoA C-acetyltransferase: BJF97_24070, BJF97_24285.
L-Lysine <=> D-Lysine (R00460, EC 5.1.1.10). Catalysed by amino-acid racemase: BJF97_23995.
2-Oxoadipate => (R)-2-Hydroxyglutarate. 2-Oxoadipate + Oxygen <=> (R)-2-Hydroxyglutarate + CO2 (R13011, EC 1.13.11.93). Catalysed by 2-oxoadipate dioxygenase/decarboxylase: BJF97_13830.
(R)-2-Hydroxyglutarate <=> 2-Oxoglutarate (R13036, EC 1.1.-.-). Catalysed by (R)-2-hydroxyglutarate dehydrogenase: BJF97_16995.
[Dihydrolipoyllysine-residue succinyltransferase] S-glutaryldihydrolipoyllysine => Glutaryl-CoA. Glutaryl-CoA + Enzyme N6-(dihydrolipoyl)lysine <=> CoA + [Dihydrolipoyllysine-residue succinyltransferase] S-glutaryldihydrolipoyllysine (R02571, EC 2.3.1.61). Catalysed by 2-oxoglutarate dehydrogenase E2 component (dihydrolipoamide succinyltransferase): BJF97_08950.
Enzyme N6-(dihydrolipoyl)lysine => Enzyme N6-(lipoyl)lysine. Enzyme N6-(dihydrolipoyl)lysine + NAD+ <=> Enzyme N6-(lipoyl)lysine + NADH + H+ (R07618, EC 1.8.1.4). Catalysed by dihydrolipoyl dehydrogenase: BJF97_05330, BJF97_14665.

Compounds on the reference map, across all species:
Acetyl-CoA; 2-Oxoglutarate; Glycine; Succinate; L-Lysine; Thiamin diphosphate; Butanoyl-CoA; Acetoacetate; 2-Oxoadipate; Acetoacetyl-CoA; L-Pipecolate; 5-Aminopentanoate; N6-(L-1,3-Dicarboxypropyl)-L-lysine; (S)-2,3,4,5-Tetrahydropyridine-2-carboxylate; Carnitine; Glutarate; Glutaryl-CoA; D-Lysine; Crotonoyl-CoA; L-2-Aminoadipate; 5-Aminopentanamide; (R)-2-Hydroxyglutarate; (3S)-3,6-Diaminohexanoate; (S)-3-Hydroxybutanoyl-CoA; 4-Trimethylammoniobutanal; 4-Trimethylammoniobutanoate; (3S,5S)-3,5-Diaminohexanoate; Procollagen 5-hydroxy-L-lysine; (3S)-3-Hydroxy-N6,N6,N6-trimethyl-L-lysine; Cadaverine; Protein lysine; N6-Acetyl-L-lysine; 5-Acetamidopentanoate; (S)-2-Hydroxyglutarate; 6-Amino-2-oxohexanoate; 5-Oxopentanoate; 5-Phosphooxy-L-lysine; (S)-5-Amino-3-oxohexanoic acid; N6,N6,N6-Trimethyl-L-lysine; D-Lysopine; L-2-Aminoadipate 6-semialdehyde; Delta1-Piperideine-2-carboxylate; 5-(D-Galactosyloxy)-L-lysine-procollagen; (2R,5S)-2,5-Diaminohexanoate; L-3-Aminobutyryl-CoA; Protein N6-methyl-L-lysine; Protein N6,N6-dimethyl-L-lysine; Protein N6,N6,N6-trimethyl-L-lysine; 6-Acetamido-2-oxohexanoate; 2-Amino-5-oxohexanoate; [Dihydrolipoyllysine-residue succinyltransferase] S-glutaryldihydrolipoyllysine; 5-Aminopentanal; Enzyme N6-(lipoyl)lysine; Enzyme N6-(dihydrolipoyl)lysine; L-Hydroxylysine; 4-Carboxy-1-hydroxybutyryl-ThPP

Related pathways:
Citrate cycle (TCA cycle); Lysine biosynthesis; Biotin metabolism
